Pathway: 2-Oxocarboxylic acid metabolism - Xanthomonas sp. GW
KEGG pathway xag01210
Organism: Xanthomonas sp. GW (Prokaryotes > Bacteria > other Gammaproteobacteria > Xanthomonas)
Derived from the reference map by orthology, which does not show that the pathway is active here.
Class: Pathway map

Valine/isoleucine biosynthesis, pyruvate => valine / 2-oxobutanoate => isoleucine (module M00019, complete in this genome):
Step 1: Pyruvate => (S)-2-Acetolactate. (S)-2-Acetolactate + CO2 <=> 2 Pyruvate (R00226, EC 2.2.1.6). Catalysed by acetolactate synthase I/II/III large subunit: HEP73_00903; acetolactate synthase II small subunit: HEP73_00902.
Step 2: (S)-2-Acetolactate <=> 3-Hydroxy-3-methyl-2-oxobutanoic acid (R05071, EC 1.1.1.86). Catalysed by ketol-acid reductoisomerase: HEP73_00904.
Step 3: 3-Hydroxy-3-methyl-2-oxobutanoic acid => (R)-2,3-Dihydroxy-3-methylbutanoate. (R)-2,3-Dihydroxy-3-methylbutanoate + NADP+ <=> 3-Hydroxy-3-methyl-2-oxobutanoic acid + NADPH + H+ (R04440, EC 1.1.1.86). Catalysed by ketol-acid reductoisomerase: HEP73_00904.
- Alternative to steps 2-3: (S)-2-Acetolactate => (R)-2,3-Dihydroxy-3-methylbutanoate. (R)-2,3-Dihydroxy-3-methylbutanoate + NADP+ <=> (S)-2-Acetolactate + NADPH + H+ (R04439, EC 1.1.1.86). Catalysed by ketol-acid reductoisomerase: HEP73_00904.
Step 4: (R)-2,3-Dihydroxy-3-methylbutanoate => 3-Methyl-2-oxobutanoic acid. (R)-2,3-Dihydroxy-3-methylbutanoate <=> 3-Methyl-2-oxobutanoic acid + H2O (R04441, EC 4.2.1.9). Catalysed by dihydroxy-acid dehydratase: ilvD (HEP73_00405).
Step 5: 3-Methyl-2-oxobutanoic acid <=> L-Valine. L-Valine + 2-Oxoglutarate <=> 3-Methyl-2-oxobutanoic acid + L-Glutamate (R01214, EC 2.6.1.42). Catalysed by branched-chain amino acid aminotransferase: HEP73_03430.
Step 6: New starting compound: 2-Oxobutanoate => (S)-2-Aceto-2-hydroxybutanoate. Pyruvate + 2-Oxobutanoate <=> (S)-2-Aceto-2-hydroxybutanoate + CO2 (R08648, EC 2.2.1.6). Catalysed by acetolactate synthase I/II/III large subunit: HEP73_00903; acetolactate synthase II small subunit: HEP73_00902.
Step 7: (S)-2-Aceto-2-hydroxybutanoate <=> (R)-3-Hydroxy-3-methyl-2-oxopentanoate (R05069, EC 1.1.1.86). Catalysed by ketol-acid reductoisomerase: HEP73_00904.
Step 8: (R)-3-Hydroxy-3-methyl-2-oxopentanoate => (R)-2,3-Dihydroxy-3-methylpentanoate. (R)-2,3-Dihydroxy-3-methylpentanoate + NADP+ <=> (R)-3-Hydroxy-3-methyl-2-oxopentanoate + NADPH + H+ (R05068, EC 1.1.1.86). Catalysed by ketol-acid reductoisomerase: HEP73_00904.
Step 9: (R)-2,3-Dihydroxy-3-methylpentanoate => (S)-3-Methyl-2-oxopentanoic acid. (R)-2,3-Dihydroxy-3-methylpentanoate <=> (S)-3-Methyl-2-oxopentanoic acid + H2O (R05070, EC 4.2.1.9). Catalysed by dihydroxy-acid dehydratase: ilvD.
Step 10: (S)-3-Methyl-2-oxopentanoic acid <=> L-Isoleucine. L-Isoleucine + 2-Oxoglutarate <=> (S)-3-Methyl-2-oxopentanoic acid + L-Glutamate (R02199, EC 2.6.1.42). Catalysed by branched-chain amino acid aminotransferase: HEP73_03430.

Citrate cycle, first carbon oxidation, oxaloacetate => 2-oxoglutarate (module M00010, complete in this genome):
Step 1: Oxaloacetate + Acetyl-CoA => Citrate. Citrate + CoA <=> Acetyl-CoA + H2O + Oxaloacetate (R00351, EC 2.3.3.1, 2.3.3.5). Catalysed by citrate synthase: gltA (HEP73_00971), HEP73_03225; 2-methylcitrate synthase: HEP73_03222.
Step 2: Citrate => Isocitrate. Citrate <=> cis-Aconitate + H2O (R01325, EC 4.2.1.3). Catalysed by aconitate hydratase 2 / 2-methylisocitrate dehydratase: acnB (HEP73_02385); aconitate hydratase A / 2-methylisocitrate dehydratase: acnA (HEP73_02388). Then: Isocitrate <=> cis-Aconitate + H2O (R01900, EC 4.2.1.3). Catalysed by aconitate hydratase 2 / 2-methylisocitrate dehydratase: acnB; aconitate hydratase A / 2-methylisocitrate dehydratase: acnA. Alternatively: Citrate <=> Isocitrate (R01324, EC 4.2.1.3). Catalysed by aconitate hydratase 2 / 2-methylisocitrate dehydratase: acnB; aconitate hydratase A / 2-methylisocitrate dehydratase: acnA.
Step 3: Isocitrate => 2-Oxoglutarate. Isocitrate + NADP+ <=> Oxalosuccinate + NADPH + H+ (R01899, EC 1.1.1.42). Catalysed by isocitrate dehydrogenase: HEP73_00557. Then: Oxalosuccinate <=> 2-Oxoglutarate + CO2 (R00268, EC 1.1.1.42). Catalysed by isocitrate dehydrogenase: HEP73_00557. Alternatively: Isocitrate + NADP+ <=> 2-Oxoglutarate + CO2 + NADPH + H+ (R00267, EC 1.1.1.42). Catalysed by isocitrate dehydrogenase: HEP73_00557. Alternatively: Isocitrate + NAD+ <=> 2-Oxoglutarate + CO2 + NADH + H+ (R00709, EC 1.1.1.41). Catalysed by isocitrate dehydrogenase (NAD+): icd (HEP73_03300).

Ornithine biosynthesis, glutamate => ornithine (module M00028, complete in this genome):
Step 1: L-Glutamate => N-Acetyl-L-glutamate. Acetyl-CoA + L-Glutamate <=> CoA + N-Acetyl-L-glutamate (R00259, EC 2.3.1.1). Catalysed by bifunctional N-acetylglutamate synthase/kinase: argB (HEP73_02669).
Step 2: N-Acetyl-L-glutamate => N-Acetyl-L-glutamate 5-phosphate. ATP + N-Acetyl-L-glutamate <=> ADP + N-Acetyl-L-glutamate 5-phosphate (R02649, EC 2.7.2.8). Catalysed by bifunctional N-acetylglutamate synthase/kinase: argB.
Step 3: N-Acetyl-L-glutamate 5-phosphate => N-Acetyl-L-glutamate 5-semialdehyde. N-Acetyl-L-glutamate 5-semialdehyde + Orthophosphate + NADP+ <=> N-Acetyl-L-glutamate 5-phosphate + NADPH + H+ (R03443, EC 1.2.1.38). Catalysed by N-acetyl-gamma-glutamyl-phosphate reductase: HEP73_02667.
Step 4: N-Acetyl-L-glutamate 5-semialdehyde => N-Acetylornithine. N-Acetylornithine + 2-Oxoglutarate <=> N-Acetyl-L-glutamate 5-semialdehyde + L-Glutamate (R02283, EC 2.6.1.11). Catalysed by acetylornithine/N-succinyldiaminopimelate aminotransferase: HEP73_00932.
Step 5: N-Acetylornithine => L-Ornithine. N-Acetylornithine + H2O <=> Acetate + L-Ornithine (R00669, EC 3.5.1.16). Catalysed by acetylornithine deacetylase: argE (HEP73_02670).

Leucine biosynthesis, 2-oxoisovalerate => 2-oxoisocaproate (module M00432, complete in this genome):
Step 1: 3-Methyl-2-oxobutanoic acid + Acetyl-CoA => alpha-Isopropylmalate. alpha-Isopropylmalate + CoA <=> Acetyl-CoA + 3-Methyl-2-oxobutanoic acid + H2O (R01213, EC 2.3.3.13). Catalysed by 2-isopropylmalate synthase: HEP73_00900.
Step 2: alpha-Isopropylmalate => (2R,3S)-3-Isopropylmalate. alpha-Isopropylmalate <=> 2-Isopropylmaleate + H2O (R03968, EC 4.2.1.33). Catalysed by 3-isopropylmalate/(R)-2-methylmalate dehydratase large subunit: HEP73_00898; 3-isopropylmalate/(R)-2-methylmalate dehydratase small subunit: HEP73_00896. Then: (2R,3S)-3-Isopropylmalate <=> 2-Isopropylmaleate + H2O (R04001, EC 4.2.1.33). Catalysed by 3-isopropylmalate/(R)-2-methylmalate dehydratase large subunit: HEP73_00898; 3-isopropylmalate/(R)-2-methylmalate dehydratase small subunit: HEP73_00896.
Step 3: (2R,3S)-3-Isopropylmalate => 4-Methyl-2-oxopentanoate. (2R,3S)-3-Isopropylmalate + NAD+ <=> (2S)-2-Isopropyl-3-oxosuccinate + NADH + H+ (R04426, EC 1.1.1.85). Catalysed by 3-isopropylmalate dehydrogenase: HEP73_00895. Then: 4-Methyl-2-oxopentanoate + CO2 <=> (2S)-2-Isopropyl-3-oxosuccinate (R01652). Non-enzymatic.

Isoleucine biosynthesis, pyruvate => 2-oxobutanoate (module M00535, partly present):
Step 1: Pyruvate => (R)-2-Methylmalate. Reaction R07399. No gene is listed for this step.
Step 2: (R)-2-Methylmalate => 2-Methylmaleate. (R)-2-Methylmalate <=> 2-Methylmaleate + H2O (R03896, EC 4.2.1.35). Catalysed by 3-isopropylmalate/(R)-2-methylmalate dehydratase large subunit: HEP73_00898; 3-isopropylmalate/(R)-2-methylmalate dehydratase small subunit: HEP73_00896.
Step 3: 2-Methylmaleate => D-erythro-3-Methylmalate. 2-Methylmaleate + H2O <=> D-erythro-3-Methylmalate (R03898, EC 4.2.1.35). Catalysed by 3-isopropylmalate/(R)-2-methylmalate dehydratase large subunit: HEP73_00898; 3-isopropylmalate/(R)-2-methylmalate dehydratase small subunit: HEP73_00896.
Step 4: D-erythro-3-Methylmalate => 2-Oxobutanoate. 2-Oxobutanoate + CO2 + NADH + H+ <=> D-erythro-3-Methylmalate + NAD+ (R00994, EC 1.1.1.85). Catalysed by 3-isopropylmalate dehydrogenase: HEP73_00895.

Further reactions:
- 4-Phospho-L-aspartate => L-Aspartate 4-semialdehyde. L-Aspartate 4-semialdehyde + Orthophosphate + NADP+ <=> 4-Phospho-L-aspartate + NADPH + H+ (R02291, EC 1.2.1.11). Catalysed by aspartate-semialdehyde dehydrogenase: HEP73_02813.
- 2-Oxoglutarate <=> L-Glutamate. L-Alanine + 2-Oxoglutarate <=> Pyruvate + L-Glutamate (R00258, EC 2.6.1.2). Catalysed by alanine-synthesizing transaminase: HEP73_00864.
- 2-Oxoglutarate => Succinyl-CoA. 2-Oxoglutarate + CoA + NAD+ <=> Succinyl-CoA + CO2 + NADH + H+ (R08549, EC 1.2.1.105). Catalysed by 2-oxoglutarate dehydrogenase E1 component: HEP73_01910; dihydrolipoyl dehydrogenase: HEP73_01908, lpdA (HEP73_03750); 2-oxoglutarate dehydrogenase E2 component (dihydrolipoamide succinyltransferase): HEP73_01909.
- 2-Oxoadipate => Glutaryl-CoA. 2-Oxoadipate + CoA + NAD+ <=> Glutaryl-CoA + CO2 + NADH + H+ (R01933, EC 1.2.1.-). Catalysed by dihydrolipoyl dehydrogenase: HEP73_01908, lpdA; 2-oxoglutarate dehydrogenase E2 component (dihydrolipoamide succinyltransferase): HEP73_01909.
- 2-Oxoadipate <=> L-2-Aminoadipate. L-2-Aminoadipate + 2-Oxoglutarate <=> 2-Oxoadipate + L-Glutamate (R01939, EC 2.6.1.39). Catalysed by 2-aminoadipate transaminase: HEP73_02406.
- Pyruvate => Acetyl-CoA. Pyruvate + CoA + NAD+ <=> Acetyl-CoA + CO2 + NADH + H+ (R00209, EC 1.2.1.104). Catalysed by pyruvate dehydrogenase E1 component: HEP73_03880; dihydrolipoyl dehydrogenase: HEP73_01908, lpdA; pyruvate dehydrogenase E2 component (dihydrolipoyllysine-residue acetyltransferase): HEP73_03751.
- 3-Methyl-2-oxobutanoic acid => 2-Methylpropanoyl-CoA. 3-Methyl-2-oxobutanoic acid + CoA + NAD+ <=> 2-Methylpropanoyl-CoA + CO2 + NADH + H+ (R01210, EC 1.2.1.25). Catalysed by 2-oxoisovalerate dehydrogenase E1 component subunit alpha: HEP73_04006; 2-oxoisovalerate dehydrogenase E1 component subunit beta: HEP73_04007; dihydrolipoyl dehydrogenase: HEP73_01908, lpdA; 2-oxoisovalerate dehydrogenase E2 component (dihydrolipoyl transacylase): HEP73_04009.
- 2-Oxobutanoate <=> (S)-2-Aminobutanoate. (S)-2-Aminobutanoate + 2-Oxoglutarate <=> 2-Oxobutanoate + L-Glutamate (R10991, EC 2.6.1.42). Catalysed by branched-chain amino acid aminotransferase: HEP73_03430.
- (S)-3-Methyl-2-oxopentanoic acid => (S)-2-Methylbutanoyl-CoA. (S)-3-Methyl-2-oxopentanoic acid + CoA + NAD+ <=> (S)-2-Methylbutanoyl-CoA + CO2 + NADH + H+ (R03171, EC 1.2.1.25). Catalysed by 2-oxoisovalerate dehydrogenase E1 component subunit alpha: HEP73_04006; 2-oxoisovalerate dehydrogenase E1 component subunit beta: HEP73_04007; dihydrolipoyl dehydrogenase: HEP73_01908, lpdA; 2-oxoisovalerate dehydrogenase E2 component (dihydrolipoyl transacylase): HEP73_04009.
- alpha-Isopropylmalate => (2R,3S)-3-Isopropylmalate. (2R,3S)-3-Isopropylmalate <=> alpha-Isopropylmalate (R10170, EC 4.2.1.33). Catalysed by 3-isopropylmalate/(R)-2-methylmalate dehydratase large subunit: HEP73_00898; 3-isopropylmalate/(R)-2-methylmalate dehydratase small subunit: HEP73_00896.
- (2R,3S)-3-Isopropylmalate => 4-Methyl-2-oxopentanoate. (2R,3S)-3-Isopropylmalate + NAD+ <=> 4-Methyl-2-oxopentanoate + CO2 + NADH + H+ (R10052, EC 1.1.1.85). Catalysed by 3-isopropylmalate dehydrogenase: HEP73_00895.
- 4-Methyl-2-oxopentanoate <=> L-Leucine. L-Leucine + 2-Oxoglutarate <=> 4-Methyl-2-oxopentanoate + L-Glutamate (R01090, EC 2.6.1.42). Catalysed by branched-chain amino acid aminotransferase: HEP73_03430.
- 4-Methyl-2-oxopentanoate => 3-Methylbutanoyl-CoA. 4-Methyl-2-oxopentanoate + CoA + NAD+ <=> 3-Methylbutanoyl-CoA + CO2 + NADH + H+ (R01651, EC 1.2.1.25). Catalysed by 2-oxoisovalerate dehydrogenase E1 component subunit alpha: HEP73_04006; 2-oxoisovalerate dehydrogenase E1 component subunit beta: HEP73_04007; dihydrolipoyl dehydrogenase: HEP73_01908, lpdA; 2-oxoisovalerate dehydrogenase E2 component (dihydrolipoyl transacylase): HEP73_04009.
- L-Alanine <=> Pyruvate. L-Alanine + Glyoxylate <=> Pyruvate + Glycine (R00369, EC 2.6.1.-). Catalysed by 2-aminoadipate transaminase: HEP73_02406.
- 2-(2'-Methylthio)ethylmalic acid <=> 3-(2'-Methylthio)ethylmalic acid (R08620, EC 4.2.1.170). Catalysed by 3-isopropylmalate/(R)-2-methylmalate dehydratase large subunit: HEP73_00898.
- Links 2-Oxo-5-methylthiopentanoic acid and Homomethionine. 2-Oxo-5-methylthiopentanoic acid + L-Amino acid <=> Homomethionine + 2-Oxo acid (R08622, EC 2.6.1.-). Catalysed by branched-chain amino acid aminotransferase: HEP73_03430.
- 2-(3'-Methylthio)propylmalic acid <=> 3-(3'-Methylthio)propylmalic acid (R08624, EC 4.2.1.170). Catalysed by 3-isopropylmalate/(R)-2-methylmalate dehydratase large subunit: HEP73_00898.
- Links 2-Oxo-6-methylthiohexanoic acid and Dihomomethionine. 2-Oxo-6-methylthiohexanoic acid + L-Amino acid <=> Dihomomethionine + 2-Oxo acid (R08626, EC 2.6.1.-). Catalysed by branched-chain amino acid aminotransferase: HEP73_03430.
- 2-(4'-Methylthio)butylmalic acid <=> 3-(4'-Methylthio)butylmalic acid (R08628, EC 4.2.1.170). Catalysed by 3-isopropylmalate/(R)-2-methylmalate dehydratase large subunit: HEP73_00898.
- 2-(5'-Methylthio)pentylmalic acid <=> 3-(5'-Methylthio)pentylmalic acid (R08634, EC 4.2.1.170). Catalysed by 3-isopropylmalate/(R)-2-methylmalate dehydratase large subunit: HEP73_00898.
- 2-(6'-Methylthio)hexylmalic acid <=> 3-(6'-Methylthio)hexylmalic acid (R08641, EC 4.2.1.170). Catalysed by 3-isopropylmalate/(R)-2-methylmalate dehydratase large subunit: HEP73_00898.
- 2-(7'-Methylthio)heptylmalic acid <=> 3-(7'-Methylthio)heptylmalic acid (R08645, EC 4.2.1.170). Catalysed by 3-isopropylmalate/(R)-2-methylmalate dehydratase large subunit: HEP73_00898.

Modules complete in this genome:
- Valine/isoleucine biosynthesis, pyruvate => valine / 2-oxobutanoate => isoleucine (M00019)
- Ornithine biosynthesis, glutamate => ornithine (M00028)
- Citrate cycle, first carbon oxidation, oxaloacetate => 2-oxoglutarate (M00010)
- Citrate cycle, second carbon oxidation, 2-oxoglutarate => oxaloacetate (M00011)
- Leucine biosynthesis, 2-oxoisovalerate => 2-oxoisocaproate (M00432)
- Pyruvate oxidation, pyruvate => acetyl-CoA (M00307)
